Pentose phosphate pathway in Staphylococcus aureus subsp aureus 21202
Subsystem of AGORA2 Staphylococcus aureus subsp aureus 21202, a genome-scale metabolic model of Staphylococcus aureus subsp aureus 21202, version 2.01. It holds 19 reactions and 17 genes.

- ATP + 2-deoxy-D-ribose → 2-deoxy-D-ribose 5-phosphate(2-) + ADP + H+ in the cytosol. Deoxyribokinase (EC 2.7.1.15), encoded by SA21202_RS09745.
- 2-deoxy-D-ribose 5-phosphate(2-) ⇌ Acetaldehyde + Glyceraldehyde 3-phosphate in the cytosol. 2-Deoxy-D-ribose-5-phosphate acetaldehyde-lyase (EC 4.1.2.4), encoded by SA21202_RS12205 or SA21202_RS09200.
- Glyceraldehyde 3-phosphate + Sedoheptulose 7-phosphate ⇌ D-Erythrose 4-phosphate + D-Fructose 6-phosphate in the cytosol. Transaldolase (EC 2.2.1.2), encoded by 904732.3.458_41.peg.
- Sedoheptulose 1,7-bisphosphate ⇌ Dihydroxyacetone phosphate + D-Erythrose 4-phosphate in the cytosol. Sedoheptulose 1,7-bisphosphate D-glyceraldehyde-3-phosphate-lyase (EC 4.1.2.13), encoded by SA21202_RS12145 or SA21202_RS08440.
- D-Erythrose 4-phosphate + D-xylulose 5-phosphate(2-) ⇌ D-Fructose 6-phosphate + Glyceraldehyde 3-phosphate in the cytosol. Transketolase (EC 2.2.1.1), encoded by 904732.3.2526_42.peg.
- alpha-D-Ribose 5-phosphate + D-xylulose 5-phosphate(2-) ⇌ Glyceraldehyde 3-phosphate + Sedoheptulose 7-phosphate in the cytosol. Transketolase (EC 2.2.1.1), encoded by 904732.3.2526_42.peg.
- ATP + Sedoheptulose 7-phosphate → ADP + H+ + Sedoheptulose 1,7-bisphosphate in the cytosol. ATPSedoheptulose 7-phosphate 1-phosphotransferase (EC 2.7.1.11), encoded by SA21202_RS15505.
- 2-Deoxy-D-ribose 1-phosphate ⇌ 2-deoxy-D-ribose 5-phosphate(2-) in the cytosol. 2-Deoxy-D-Ribose 1-Phosphate 1, 5-Phosphomutase Ec:5.4.2.7, encoded by SA21202_RS09205.
- D-Glucose 6-phosphate + NADP+ → 6-phospho-D-glucono-1,5-lactone + H+ + NADPH in the cytosol. glucose 6-phosphate dehydrogenase, encoded by SA21202_RS16060.
- 6-phospho-D-glucono-1,5-lactone + H2O → 6-Phospho-D-gluconate + H+ in the cytosol. 6-Phosphogluconolactonase (EC 3.1.1.31), encoded by 904732.3.754_32.peg.
- 6-Phospho-D-gluconate + NADP+ → CO2 + NADPH + D-ribulose 5-phosphate(2-) in the cytosol. Phosphogluconate Dehydrogenase (EC 1.1.1.351, 1.1.1.44), encoded by 904732.3.2376_18.peg.
- D-ribulose 5-phosphate(2-) ⇌ D-xylulose 5-phosphate(2-) in the cytosol. Ribulose 5-Phosphate 3-Epimerase (EC 5.1.3.1), encoded by SA21202_RS10310.
- alpha-D-Ribose 5-phosphate ⇌ D-ribulose 5-phosphate(2-) in the cytosol. Ribose-5-Phosphate Isomerase (EC 5.3.1.6), encoded by SA21202_RS07235.
- ATP + D-gluconate → 6-Phospho-D-gluconate + ADP + H+ in the cytosol. gluconokinase (EC 2.7.1.12), encoded by SA21202_RS05780.
- alpha-D-Ribose 1-phosphate ⇌ alpha-D-Ribose 5-phosphate in the cytosol. Phosphopentomutase (EC 5.4.2.-, 5.4.2.2, 5.4.2.7), encoded by SA21202_RS09205.
- ATP + alpha-D-Ribose 5-phosphate ⇌ AMP + H+ + 5-Phospho-alpha-D-ribose 1-diphosphate in the cytosol. Phosphoribosylpyrophosphate Synthetase (EC 2.7.6.1), encoded by SA21202_RS05395.
- ATP + D-ribose → ADP + H+ + alpha-D-Ribose 5-phosphate in the cytosol. Ribokinase (EC 2.7.1.15), encoded by SA21202_RS09745.
- ATP + D-ribulose → ADP + H+ + D-ribulose 5-phosphate(2-) in the cytosol. D-Ribulokinase (EC 2.7.1.47), encoded by SA21202_RS08640.
- ATP + L-Ribulose → ADP + H+ + L-Ribulose 5-phosphate in the cytosol. L-ribulokinase (L-ribulose) (EC 2.7.1.16), encoded by SA21202_RS08640.